# Metabolic pathways - Erwinia pyri (part 6 of 9)
KEGG pathway epi01100
Organism: Erwinia pyri (Prokaryotes > Bacteria > Enterobacteria > Erwinia)
Projected from a reference pathway through KEGG orthologs, so not all of it need apply to this organism.

Further reactions
  Coproporphyrin III <=> Fe-coproporphyrin III. Fe-coproporphyrin III + 2 H+ <=> Coproporphyrin III + Fe2+ (R11329, EC 4.99.1.9). Catalysed by protoporphyrin/coproporphyrin ferrochelatase: hemH.
  L-Leucine <=> 4-Methyl-2-oxopentanoate. L-Leucine + 2-Oxoglutarate <=> 4-Methyl-2-oxopentanoate + L-Glutamate (R01090, EC 2.6.1.42). Catalysed by branched-chain amino acid aminotransferase: Q3V30_20395.
  D-Fructose 6-phosphate <=> D-Mannose 6-phosphate. D-Mannose 6-phosphate <=> D-Fructose 6-phosphate (R00772, EC 5.3.1.8). Catalysed by mannose-6-phosphate isomerase: manA (Q3V30_09615).
  Oxaloacetate <=> L-Aspartate. L-Aspartate + 2-Oxoglutarate <=> Oxaloacetate + L-Glutamate (R00355, EC 2.6.1.1). Catalysed by aspartate aminotransferase: Q3V30_13950.
  Pyruvate <=> L-Alanine. L-Alanine + 2-Oxoglutarate <=> Pyruvate + L-Glutamate (R00258, EC 2.6.1.2). Catalysed by alanine-synthesizing transaminase: Q3V30_06680.
  N-Acetyl-L-citrulline <=> L-Citrulline. N-Acetyl-L-citrulline + H2O <=> Acetate + L-Citrulline (R09107, EC 3.5.1.16). Catalysed by acetylornithine deacetylase: argE.
  Anthraniloyl-CoA <=> 2-Methylquinolin-4-ol. Anthraniloyl-CoA + 2 Malonyl-CoA <=> 2-Methylquinolin-4-ol + 3 CO2 + 3 CoA (R12049, EC 2.3.1.-). Catalysed by acyl carrier protein: acpP (Q3V30_08240), Q3V30_13555, Q3V30_13560.
  Indoleglycerol phosphate <=> Indole. Indoleglycerol phosphate <=> Indole + D-Glyceraldehyde 3-phosphate (R02340, EC 4.2.1.20). Catalysed by tryptophan synthase alpha chain: trpA; tryptophan synthase beta chain: trpB.
  Acetate <=> Acetyl-CoA. ATP + Acetate + CoA <=> AMP + Diphosphate + Acetyl-CoA (R00235, EC 6.2.1.1). Catalysed by acetyl-CoA synthetase: acs (Q3V30_19185).
  L-Gulonate <=> L-Gulono-1,4-lactone. L-Gulono-1,4-lactone + H2O <=> L-Gulonate (R02933, EC 3.1.1.17). Catalysed by gluconolactonase: Q3V30_09785.
  5,10-Methylenetetrahydrofolate <=> 5-Methyltetrahydrofolate. 5-Methyltetrahydrofolate + NAD+ <=> 5,10-Methylenetetrahydrofolate + NADH + H+ (R07168, EC 1.5.1.54). Catalysed by methylenetetrahydrofolate reductase (NADH): metF (Q3V30_20535).
  L-Lysine <=> Cadaverine. L-Lysine <=> Cadaverine + CO2 (R00462, EC 4.1.1.18). Catalysed by lysine decarboxylase: Q3V30_17205; lysine decarboxylase: Q3V30_11785.
  Thiamin monophosphate <=> Thiamine. Thiamin monophosphate + H2O <=> Thiamine + Orthophosphate (R02135, EC 3.1.3.1, 3.1.3.100). Catalysed by alkaline phosphatase: phoA; ribosome biogenesis GTPase / thiamine phosphate phosphatase: rsgA (Q3V30_18895).
  UDP-N-acetyl-alpha-D-glucosamine <=> UDP-2-acetamido-4-dehydro-2,6-dideoxyglucose. UDP-N-acetyl-alpha-D-glucosamine <=> UDP-2-acetamido-4-dehydro-2,6-dideoxyglucose + H2O (R10266, EC 4.2.1.135). Catalysed by UDP-N-acetylglucosamine 4,6-dehydratase: Q3V30_07400.
  UDP-2-acetamido-4-dehydro-2,6-dideoxyglucose <=> UDP-2-acetamido-4-amino-2,4,6-trideoxy-alpha-D-glucose. UDP-2-acetamido-4-amino-2,4,6-trideoxy-alpha-D-glucose + 2-Oxoglutarate <=> UDP-2-acetamido-4-dehydro-2,6-dideoxyglucose + L-Glutamate (R04529, EC 2.6.1.34). Catalysed by UDP-4-amino-4,6-dideoxy-N-acetyl-beta-L-idosamine transaminase / UDP-N-acetylbacillosamine transaminase: Q3V30_07405.
  UDP-2-acetamido-4-(D-alanylamino)-2,4,6-trideoxy-alpha-D-mannopyranose <=> 2-Acetamido-4-(D-alanylamino)-2,4,6-trideoxy-D-mannopyranose. UDP-2-acetamido-4-(D-alanylamino)-2,4,6-trideoxy-alpha-D-mannopyranose + H2O <=> 2-Acetamido-4-(D-alanylamino)-2,4,6-trideoxy-D-mannopyranose + UDP (R12559, EC 3.6.1.-). Catalysed by UDP-2,4-diacetamido-2,4,6-trideoxy-beta-L-gulopyranose hydrolase / UDP-2-acetamido-4-(D-alanylamino)-2,4,6-trideoxy-alpha-D-mannopyranose hydrolase: Q3V30_07425.
  2-trans,6-trans-Farnesal <=> Farnesoic acid. 2-trans,6-trans-Farnesal + NAD+ + H2O <=> Farnesoic acid + NADH + H+ (R08146, EC 1.2.1.3). Catalysed by aldehyde dehydrogenase (NAD+): Q3V30_08050.
  3-Ureidopropionate <=> beta-Alanine. 3-Ureidopropionate + H2O <=> beta-Alanine + CO2 + Ammonia (R00905, EC 3.5.1.6). Catalysed by beta-ureidopropionase / N-carbamoyl-L-amino-acid hydrolase: Q3V30_10395.
  (R)-3-Ureidoisobutyrate <=> (R)-3-Amino-2-methylpropanoate. (R)-3-Ureidoisobutyrate + H2O <=> (R)-3-Amino-2-methylpropanoate + CO2 + Ammonia (R04666, EC 3.5.1.6). Catalysed by beta-ureidopropionase / N-carbamoyl-L-amino-acid hydrolase: Q3V30_10395.
  L-Threonine <=> 2-Oxobutanoate. L-Threonine <=> 2-Oxobutanoate + Ammonia (R00996, EC 4.3.1.19). Catalysed by threonine dehydratase: ilvA (Q3V30_20385).
  (Gal)1 (GlcNAc)2 (S)1 <=> (Gal)1 (GlcNAc)1 (S)1. G13074 + H2O <=> G01391 + N-Acetyl-D-glucosamine (R07809, EC 3.2.1.52). Catalysed by hexosaminidase: Q3V30_02790.
  (Gal)1 (GlcNAc)2 (S)2 <=> (Gal)1 (GlcNAc)1 (S)1. G13073 + H2O <=> G01391 + N-Acetyl-D-glucosamine 6-sulfate (R07810, EC 3.2.1.52). Catalysed by hexosaminidase: Q3V30_02790.
  7,8-Dihydroneopterin 3'-triphosphate <=> 6-Pyruvoyltetrahydropterin. 7,8-Dihydroneopterin 3'-triphosphate <=> 6-Pyruvoyltetrahydropterin + Triphosphate (R04286, EC 4.2.3.12). Catalysed by 6-pyruvoyltetrahydropterin/6-carboxytetrahydropterin synthase: queD.
  Ammonia <=> L-Glutamine. ATP + L-Glutamate + Ammonia <=> ADP + Orthophosphate + L-Glutamine (R00253, EC 6.3.1.2). Catalysed by glutamine synthetase: glnA (Q3V30_21115).
  (2R)-O-Phospho-3-sulfolactate <=> (2R)-3-Sulfolactate. (2R)-O-Phospho-3-sulfolactate + H2O <=> (2R)-3-Sulfolactate + Orthophosphate (R05789, EC 3.1.3.71). Catalysed by 2-phosphosulfolactate phosphatase: Q3V30_18445.
  (2R)-3-Sulfolactate <=> 3-Sulfopyruvate. (2R)-3-Sulfolactate + NAD+ <=> 3-Sulfopyruvate + NADH + H+ (R07136, EC 1.1.1.37). Catalysed by malate dehydrogenase: mdh.
  L-Aspartate 4-semialdehyde <=> L-2,4-Diaminobutanoate. L-Glutamate + L-Aspartate 4-semialdehyde <=> 2-Oxoglutarate + L-2,4-Diaminobutanoate (R06977, EC 2.6.1.76). Catalysed by diaminobutyrate-2-oxoglutarate transaminase: Q3V30_10115.
  3-Oxopropanoate <=> Acetyl-CoA. 3-Oxopropanoate + CoA + NAD+ <=> Acetyl-CoA + CO2 + NADH + H+ (R00705, EC 1.2.1.18, 1.2.1.27). Catalysed by malonate-semialdehyde dehydrogenase (acetylating) / methylmalonate-semialdehyde dehydrogenase: Q3V30_01405.
  3-Oxopropanoate <=> Acetyl-CoA. 3-Oxopropanoate + CoA + NADP+ <=> Acetyl-CoA + CO2 + NADPH + H+ (R00706, EC 1.2.1.18). Catalysed by malonate-semialdehyde dehydrogenase (acetylating) / methylmalonate-semialdehyde dehydrogenase: Q3V30_01405.
  O-Phospho-L-homoserine <=> L-Threonine. O-Phospho-L-homoserine + H2O <=> L-Threonine + Orthophosphate (R01466, EC 4.2.3.1). Catalysed by threonine synthase: thrC (Q3V30_18020).
  Reduced FMN <=> FMN. Reduced FMN + NAD+ <=> FMN + NADH + H+ (R05705, EC 1.5.1.39, 1.5.1.41). Catalysed by NAD(P)H-flavin reductase: fre (Q3V30_20065); FMN reductase [NAD(P)H]: Q3V30_10205.
  Ascorbate <=> L-Ascorbate 6-phosphate. Protein N(pi)-phospho-L-histidine + Ascorbate <=> Protein histidine + L-Ascorbate 6-phosphate (R07671, EC 2.7.1.194). Catalysed by ascorbate PTS system EIIA or EIIAB component: Q3V30_07670; ascorbate PTS system EIIB component: Q3V30_07675; ascorbate PTS system EIIC component: Q3V30_07680.
  L-Ribulose 5-phosphate <=> D-Xylulose 5-phosphate (R05850, EC 5.1.3.4). Catalysed by L-ribulose-5-phosphate 4-epimerase: araD (Q3V30_10985).
  1-Dephospho-KDO2-lipid A <=> 1-PEtN-KDO2-lipid A. Phosphatidylethanolamine + 1-Dephospho-KDO2-lipid A <=> Diacylglycerol + 1-PEtN-KDO2-lipid A (R12202, EC 2.7.8.43). Catalysed by lipid A ethanolaminephosphotransferase: eptA (Q3V30_09370).
  L-Serine <=> Pyruvate. L-Serine <=> Pyruvate + Ammonia (R00220, EC 4.3.1.17, 4.3.1.19). Catalysed by L-serine dehydratase: sdaA (Q3V30_11520); threonine dehydratase: ilvA.
  3-Aminopropanal <=> beta-Alanine. 3-Aminopropanal + NAD+ + H2O <=> beta-Alanine + NADH + H+ (R00904, EC 1.2.1.3). Catalysed by aldehyde dehydrogenase (NAD+): Q3V30_08050.
  8-Amino-7-(carboxyamino)nonanoate <=> Dethiobiotin. 8-Amino-7-(carboxyamino)nonanoate + ATP <=> Dethiobiotin + ADP + Orthophosphate (R12934, EC 6.3.3.3). Catalysed by dethiobiotin synthetase: bioD.
  Decaprenol phosphate + UDP-N-acetyl-D-glucosamine <=> GlcNAc-pyrophosphoryldecaprenol. UDP-N-acetyl-D-glucosamine + Decaprenol phosphate <=> UMP + GlcNAc-pyrophosphoryldecaprenol (R12075, EC 2.7.8.35). Catalysed by UDP-GlcNAc:undecaprenyl-phosphate/decaprenyl-phosphate GlcNAc-1-phosphate transferase: wecA (Q3V30_20340).
  S-Adenosyl-L-methionine <=> S-Adenosyl-L-homocysteine. S-Adenosyl-L-methionine + DNA cytosine <=> S-Adenosyl-L-homocysteine + 5-Methylcytosine in DNA (R04858, EC 2.1.1.37). Catalysed by DNA (cytosine-5)-methyltransferase 1: Q3V30_13135.
  1D-myo-Inositol 3-phosphate <=> myo-Inositol. 1D-myo-Inositol 3-phosphate + H2O <=> myo-Inositol + Orthophosphate (R01187, EC 3.1.3.25). Catalysed by myo-inositol-1(or 4)-monophosphatase: Q3V30_01315, suhB (Q3V30_05580).
  Glycerone <=> Glycerone phosphate. ATP + Glycerone <=> ADP + Glycerone phosphate (R01011, EC 2.7.1.29). Catalysed by glycerone kinase: Q3V30_19170.
  N4-Acetylaminobutanal <=> 4-Acetamidobutanoate. N4-Acetylaminobutanal + NAD+ + H2O <=> 4-Acetamidobutanoate + NADH + H+ (R05050, EC 1.2.1.3). Catalysed by aldehyde dehydrogenase (NAD+): Q3V30_08050.
  sn-Glycerol 3-phosphate <=> 1-Acyl-sn-glycerol 3-phosphate. sn-Glycerol 3-phosphate + Acyl-CoA <=> 1-Acyl-sn-glycerol 3-phosphate + CoA (R00851, EC 2.3.1.15). Catalysed by glycerol-3-phosphate O-acyltransferase: plsB (Q3V30_19605).
  1-Acyl-sn-glycerol 3-phosphate <=> Phosphatidate. Phosphatidate + CoA <=> 1-Acyl-sn-glycerol 3-phosphate + Acyl-CoA (R02241, EC 2.3.1.51). Catalysed by 1-acyl-sn-glycerol-3-phosphate acyltransferase: Q3V30_03420.
  2,5-Dioxopentanoate <=> 2-Oxoglutarate. 2,5-Dioxopentanoate + NADP+ + H2O <=> 2-Oxoglutarate + NADPH + H+ (R00264, EC 1.2.1.3). Catalysed by aldehyde dehydrogenase (NAD+): Q3V30_08050.
  (S)-1-Pyrroline-5-carboxylate <=> L-Proline. L-Proline + NAD+ <=> (S)-1-Pyrroline-5-carboxylate + NADH + H+ (R01248, EC 1.5.1.2). Catalysed by pyrroline-5-carboxylate reductase: proC.
  Canthaxanthin <=> Phoenicoxanthin. Canthaxanthin + 2 Reduced ferredoxin + H+ + Oxygen <=> Phoenicoxanthin + 2 Oxidized ferredoxin + H2O (R07568, EC 1.14.15.24). Catalysed by beta-carotene 3-hydroxylase: Q3V30_15815.
  Phoenicoxanthin <=> Astaxanthin. Phoenicoxanthin + 2 Reduced ferredoxin + H+ + Oxygen <=> Astaxanthin + 2 Oxidized ferredoxin + H2O (R07572, EC 1.14.15.24). Catalysed by beta-carotene 3-hydroxylase: Q3V30_15815.
  1,6-Anhydro-N-acetyl-beta-muramate <=> N-Acetylmuramic acid 6-phosphate. ATP + 1,6-Anhydro-N-acetyl-beta-muramate + H2O <=> ADP + N-Acetylmuramic acid 6-phosphate (R12755, EC 2.7.1.170). Catalysed by anhydro-N-acetylmuramic acid kinase: anmK (Q3V30_09410).
  Prephenate <=> L-Arogenate. Oxaloacetate + L-Arogenate <=> L-Aspartate + Prephenate (R01731, EC 2.6.1.57). Catalysed by aromatic-amino-acid transaminase: Q3V30_19480.
  L-Arogenate <=> L-Phenylalanine. L-Arogenate <=> L-Phenylalanine + H2O + CO2 (R00691, EC 4.2.1.51, 4.2.1.91). Catalysed by cyclohexadienyl dehydratase: Q3V30_03410; chorismate mutase / prephenate dehydratase: pheA.
  N-Acetyl-D-glucosamine <=> N-Acetyl-D-glucosamine 6-phosphate. ATP + N-Acetyl-D-glucosamine <=> ADP + N-Acetyl-D-glucosamine 6-phosphate (R01201, EC 2.7.1.59). Catalysed by N-acetylglucosamine kinase: nagK (Q3V30_08365).
  Nitrate <=> Nitrite. Nitrate + Hydroquinone <=> Nitrite + Quinone + H2O (R09497, EC 1.7.5.1). Catalysed by nitrate reductase / nitrite oxidoreductase, alpha subunit: Q3V30_04940; nitrate reductase / nitrite oxidoreductase, beta subunit: narH; nitrate reductase gamma subunit: narI.
  UDP-alpha-D-galactose <=> UDP-alpha-D-galactofuranose (R00505, EC 5.4.99.9). Catalysed by UDP-galactopyranose mutase: glf (Q3V30_07450).
  Hexadecanoic acid <=> Palmitoyl-CoA. ATP + Hexadecanoic acid + CoA <=> AMP + Palmitoyl-CoA + Diphosphate (R01280, EC 6.2.1.3). Catalysed by long-chain-fatty-acid---CoA ligase: fadD (Q3V30_11465).
  Ubiquinone + NADH + H+ => Ubiquinol + NAD+. Ubiquinone + NADH + H+ + 4 H+ <=> Ubiquinol + NAD+ + 4 H+ (R11945, EC 7.1.1.2). Catalysed by NADH-quinone oxidoreductase subunit E: nuoE (Q3V30_06705); NADH-quinone oxidoreductase subunit F: nuoF (Q3V30_06710); NADH-quinone oxidoreductase subunit G: nuoG (Q3V30_06715); NADH-quinone oxidoreductase subunit H: nuoH (Q3V30_06720); NADH-quinone oxidoreductase subunit I: nuoI (Q3V30_06725); NADH-quinone oxidoreductase subunit J: nuoJ (Q3V30_06730); NADH-quinone oxidoreductase subunit K: nuoK (Q3V30_06735); NADH-quinone oxidoreductase subunit L: nuoL (Q3V30_06740); NADH-quinone oxidoreductase subunit M: nuoM (Q3V30_06745); NADH-quinone oxidoreductase subunit N: nuoN (Q3V30_06750); NADH-quinone oxidoreductase subunit C/D: nuoC (Q3V30_06700).
  D-Ribose 5-phosphate <=> 5-Phospho-alpha-D-ribose 1-diphosphate. ATP + D-Ribose 5-phosphate <=> AMP + 5-Phospho-alpha-D-ribose 1-diphosphate (R01049, EC 2.7.6.1). Catalysed by ribose-phosphate pyrophosphokinase: prs (Q3V30_08820).
  2-Oxoadipate <=> Glutaryl-CoA. 2-Oxoadipate + CoA + NAD+ <=> Glutaryl-CoA + CO2 + NADH + H+ (R01933, EC 1.2.1.-). Catalysed by dihydrolipoyl dehydrogenase: lpdA; 2-oxoglutarate dehydrogenase E2 component (dihydrolipoamide succinyltransferase): odhB.
  Cadaverine <=> N-Hydroxycadaverine. Cadaverine + FADH2 + Oxygen <=> N-Hydroxycadaverine + FAD + H2O (R13598, EC 1.14.13.-). Catalysed by putrescine/cadaverine/1,3-diaminopropane N-hydroxylase: Q3V30_11790.
  Malonyl-[acyl-carrier protein] + Hexadecanoyl-[acp] <=> 3-Oxostearoyl-[acp]. Hexadecanoyl-[acp] + Malonyl-[acyl-carrier protein] <=> 3-Oxostearoyl-[acp] + Acyl-carrier protein + CO2 (R07762, EC 2.3.1.179, 2.3.1.41). Catalysed by 3-oxoacyl-[acyl-carrier-protein] synthase I: fabB, Q3V30_13510; 3-oxoacyl-[acyl-carrier-protein] synthase II: fabF, Q3V30_13495.
  3-Oxostearoyl-[acp] <=> (3R)-3-Hydroxyoctadecanoyl-[acyl-carrier protein]. 3-Oxostearoyl-[acp] + NADPH + H+ <=> (3R)-3-Hydroxyoctadecanoyl-[acyl-carrier protein] + NADP+ (R07763, EC 1.1.1.100). Catalysed by 3-oxoacyl-[acyl-carrier protein] reductase: Q3V30_00825, fabG, Q3V30_13500.
  (3R)-3-Hydroxyoctadecanoyl-[acyl-carrier protein] <=> (2E)-Octadecenoyl-[acp]. (3R)-3-Hydroxyoctadecanoyl-[acyl-carrier protein] <=> (2E)-Octadecenoyl-[acp] + H2O (R07764, EC 2.3.1.-, 4.2.1.-). Catalysed by 3-hydroxyacyl-[acyl-carrier-protein] dehydratase: fabZ.
  Retinol <=> Retinal. Retinol + NAD+ <=> Retinal + NADH + H+ (R02124, EC 1.1.1.1). Catalysed by S-(hydroxymethyl)glutathione dehydrogenase / alcohol dehydrogenase: Q3V30_03335, Q3V30_07090, Q3V30_21930.
  Links beta-Carotene and Zeaxanthin. beta-Carotene + 4 Reduced ferredoxin + 2 H+ + 2 Oxygen <=> Zeaxanthin + 4 Oxidized ferredoxin + 2 H2O (R09747, EC 1.14.15.24). Catalysed by beta-carotene 3-hydroxylase: Q3V30_15815.
  CoA <=> Acyl-carrier protein. CoA + Apo-[acyl-carrier protein] <=> Adenosine 3',5'-bisphosphate + Acyl-carrier protein (R01625, EC 2.7.8.7). Catalysed by holo-[acyl-carrier protein] synthase: acpS (Q3V30_05490); enterobactin synthetase component D / holo-[acyl-carrier protein] synthase: Q3V30_06910.
  Acyl-carrier protein <=> Pantetheine 4'-phosphate. Acyl-carrier protein + H2O <=> Pantetheine 4'-phosphate + Apo-[acyl-carrier protein] (R01623, EC 3.1.4.14). Catalysed by acyl carrier protein phosphodiesterase: Q3V30_16435.
  Pantetheine 4'-phosphate <=> Dephospho-CoA. Dephospho-CoA + H2O <=> Pantetheine 4'-phosphate + AMP (R03036, EC 3.6.1.9). Catalysed by nucleoside triphosphate diphosphatase: mazG (Q3V30_04640).
  (S)-3-Hydroxybutanoyl-CoA <=> (R)-3-Hydroxybutanoyl-CoA (R03276, EC 5.1.2.3). Catalysed by 3-hydroxyacyl-CoA dehydrogenase / enoyl-CoA hydratase / 3-hydroxybutyryl-CoA epimerase: fadJ; 3-hydroxyacyl-CoA dehydrogenase / enoyl-CoA hydratase / 3-hydroxybutyryl-CoA epimerase / enoyl-CoA isomerase: fadB.
  Crotonoyl-CoA <=> Butanoyl-CoA. Butanoyl-CoA + NAD+ <=> Crotonoyl-CoA + NADH + H+ (R01171, EC 1.3.1.44). Catalysed by enoyl-[acyl-carrier protein] reductase / trans-2-enoyl-CoA reductase (NAD+): Q3V30_09845.
  3-Oxopropanoate <=> beta-Alanine. beta-Alanine + 2-Oxoglutarate <=> 3-Oxopropanoate + L-Glutamate (R00908, EC 2.6.1.19). Catalysed by 4-aminobutyrate aminotransferase / (S)-3-amino-2-methylpropionate transaminase / 5-aminovalerate transaminase: gabT.
  Propanoyl-CoA <=> Propanoyl phosphate. Propanoyl-CoA + Orthophosphate <=> Propanoyl phosphate + CoA (R00921, EC 2.3.1.8). Catalysed by phosphate acetyltransferase: pta.
  Propanoyl-CoA <=> 2-Methylacetoacetyl-CoA. Propanoyl-CoA + Acetyl-CoA <=> CoA + 2-Methylacetoacetyl-CoA (R00927, EC 2.3.1.16). Catalysed by acetyl-CoA acyltransferase: fadI, fadA.
  2,5-Dichloro-4-oxohex-2-enedioate <=> 2,5-Dichloro-carboxymethylenebut-2-en-4-olide. 2,5-Dichloro-carboxymethylenebut-2-en-4-olide + H2O <=> 2,5-Dichloro-4-oxohex-2-enedioate (R06835, EC 3.1.1.45). Catalysed by carboxymethylenebutenolidase: Q3V30_20125.
  Fumarate <=> L-Aspartate. L-Aspartate <=> Fumarate + Ammonia (R00490, EC 4.3.1.1). Catalysed by aspartate ammonia-lyase: aspA (Q3V30_18980).
  L-Glutamate <=> L-Glutamine. L-Glutamine + H2O <=> L-Glutamate + Ammonia (R00256, EC 6.3.5.5). Catalysed by carbamoyl-phosphate synthase large subunit: carB; carbamoyl-phosphate synthase small subunit: carA.
  2-Oxoglutaramate <=> 2-Oxoglutarate. 2-Oxoglutaramate + H2O <=> 2-Oxoglutarate + Ammonia (R00269, EC 3.5.1.3). Catalysed by omega-amidase: Q3V30_16920.
  L-Glutamate <=> D-Glutamate (R00260, EC 5.1.1.3). Catalysed by glutamate racemase: murI (Q3V30_20465).
  2-Oxoglutarate <=> L-Glutamate. 2 L-Glutamate + NADP+ <=> L-Glutamine + 2-Oxoglutarate + NADPH + H+ (R00114, EC 1.4.1.13). Catalysed by glutamate synthase (NADPH) large chain: Q3V30_02485.
  L-Glutamate <=> (S)-1-Pyrroline-5-carboxylate. (S)-1-Pyrroline-5-carboxylate + NAD+ + 2 H2O <=> L-Glutamate + NADH + H+ (R00707, EC 1.2.1.88). Catalysed by RHH-type transcriptional regulator, proline utilization regulon repressor / proline dehydrogenase / delta 1-pyrroline-5-carboxylate dehydrogenase: putA.
  2-Oxoglutarate <=> L-Glutamate. L-Glutamate + NAD+ + H2O <=> 2-Oxoglutarate + Ammonia + NADH + H+ (R00243, EC 1.4.1.3). Catalysed by glutamate dehydrogenase (NAD(P)+): Q3V30_09835.
  2-Hydroxy-3-oxopropanoate <=> 2-Dehydro-3-deoxy-D-glucarate. 2-Hydroxy-3-oxopropanoate + Pyruvate <=> 2-Dehydro-3-deoxy-D-glucarate (R03277, EC 4.1.2.20). Catalysed by 2-dehydro-3-deoxyglucarate aldolase: garL (Q3V30_04610).
  Glyoxylate <=> Glycolate. Glycolate + NADP+ <=> Glyoxylate + NADPH + H+ (R00465, EC 1.1.1.79). Catalysed by glyoxylate/hydroxypyruvate/2-ketogluconate reductase: ghrB; glyoxylate/hydroxypyruvate reductase: ghrA.
  (4R)-4-Hydroxy-2-oxoglutarate <=> L-erythro-4-Hydroxyglutamate. L-erythro-4-Hydroxyglutamate + 2-Oxoglutarate <=> (4R)-4-Hydroxy-2-oxoglutarate + L-Glutamate (R05052, EC 2.6.1.1). Catalysed by aspartate aminotransferase: Q3V30_13950.
  L-erythro-4-Hydroxyglutamate <=> L-1-Pyrroline-3-hydroxy-5-carboxylate. L-1-Pyrroline-3-hydroxy-5-carboxylate + NAD+ + 2 H2O <=> L-erythro-4-Hydroxyglutamate + NADH + H+ (R04444, EC 1.2.1.88). Catalysed by RHH-type transcriptional regulator, proline utilization regulon repressor / proline dehydrogenase / delta 1-pyrroline-5-carboxylate dehydrogenase: putA.
  L-erythro-4-Hydroxyglutamate <=> L-1-Pyrroline-3-hydroxy-5-carboxylate. L-1-Pyrroline-3-hydroxy-5-carboxylate + NADP+ + 2 H2O <=> L-erythro-4-Hydroxyglutamate + NADPH + H+ (R04445, EC 1.2.1.88). Catalysed by RHH-type transcriptional regulator, proline utilization regulon repressor / proline dehydrogenase / delta 1-pyrroline-5-carboxylate dehydrogenase: putA.
  L-erythro-4-Hydroxyglutamate <=> L-4-Hydroxyglutamate semialdehyde. L-erythro-4-Hydroxyglutamate + NADH + H+ <=> L-4-Hydroxyglutamate semialdehyde + NAD+ + H2O (R05051, EC 1.2.1.88). Catalysed by RHH-type transcriptional regulator, proline utilization regulon repressor / proline dehydrogenase / delta 1-pyrroline-5-carboxylate dehydrogenase: putA.
  Glycolaldehyde <=> Glycolate. Glycolaldehyde + NAD+ + H2O <=> Glycolate + NADH + H+ (R01333, EC 1.2.1.21). Catalysed by lactaldehyde dehydrogenase / glycolaldehyde dehydrogenase: aldA (Q3V30_10585).
  Pyridoxine <=> Pyridoxine phosphate. ATP + Pyridoxine <=> ADP + Pyridoxine phosphate (R01909, EC 2.7.1.35). Catalysed by pyridoxine kinase: pdxY (Q3V30_09430).
  Pyridoxine <=> Pyridoxine phosphate. Pyridoxine + Orthophosphate <=> Pyridoxine phosphate + H2O (R01911, EC 3.1.3.74). Catalysed by sugar-phosphatase / pyridoxal phosphatase: yigL (Q3V30_20160).
  Hydroxypyruvate <=> 2-Hydroxy-3-oxopropanoate (R01394, EC 5.3.1.22). Catalysed by hydroxypyruvate isomerase: Q3V30_09985, Q3V30_18120.
  Glycine <=> L-2-Amino-3-oxobutanoic acid. Acetyl-CoA + Glycine <=> CoA + L-2-Amino-3-oxobutanoic acid (R00371, EC 2.3.1.29). Catalysed by glycine C-acetyltransferase: Q3V30_20890.
  Glycine <=> L-Threonine. L-Threonine <=> Glycine + Acetaldehyde (R00751, EC 4.1.2.48). Catalysed by threonine aldolase: ltaE (Q3V30_14155).
  L-Threonine <=> L-2-Amino-3-oxobutanoic acid. L-Threonine + NAD+ <=> L-2-Amino-3-oxobutanoic acid + NADH + H+ (R01465, EC 1.1.1.103). Catalysed by threonine 3-dehydrogenase: tdh (Q3V30_20885).
  Carbamoyl phosphate + Oxamate <=> Oxalureate. Carbamoyl phosphate + Oxamate <=> Orthophosphate + Oxalureate (R02937, EC 2.1.3.5). Catalysed by oxamate carbamoyltransferase: Q3V30_16990.
  Acetate <=> Acetyl adenylate. ATP + Acetate <=> Diphosphate + Acetyl adenylate (R00316, EC 6.2.1.1). Catalysed by acetyl-CoA synthetase: acs.
  Acetyl adenylate <=> Acetyl-CoA. Acetyl adenylate + CoA <=> AMP + Acetyl-CoA (R00236, EC 6.2.1.1). Catalysed by acetyl-CoA synthetase: acs.
  Acetaldehyde <=> Acetate. Acetaldehyde + NAD+ + H2O <=> Acetate + NADH + H+ (R00710, EC 1.2.1.3). Catalysed by aldehyde dehydrogenase (NAD+): Q3V30_08050.
  Acetaldehyde <=> Acetate. Acetaldehyde + NADP+ + H2O <=> Acetate + NADPH + H+ (R00711, EC 1.2.1.-). Catalysed by aldehyde dehydrogenase: Q3V30_12470.
  Methylphosphonate <=> alpha-D-Ribose 1-methylphosphonate 5-triphosphate. ATP + Methylphosphonate <=> alpha-D-Ribose 1-methylphosphonate 5-triphosphate + Adenine (R10185, EC 2.7.8.37). Catalysed by alpha-D-ribose 1-methylphosphonate 5-triphosphate synthase subunit PhnL: phnL (Q3V30_08165); alpha-D-ribose 1-methylphosphonate 5-triphosphate synthase subunit PhnI: Q3V30_08150; alpha-D-ribose 1-methylphosphonate 5-triphosphate synthase subunit PhnH: phnH (Q3V30_08145); alpha-D-ribose 1-methylphosphonate 5-triphosphate synthase subunit PhnG: phnG (Q3V30_08140).
  alpha-D-Ribose 1-methylphosphonate 5-triphosphate <=> alpha-D-Ribose 1-methylphosphonate 5-phosphate. alpha-D-Ribose 1-methylphosphonate 5-triphosphate + H2O <=> alpha-D-Ribose 1-methylphosphonate 5-phosphate + Diphosphate (R10186, EC 3.6.1.63). Catalysed by alpha-D-ribose 1-methylphosphonate 5-triphosphate diphosphatase: phnM (Q3V30_08170).
  alpha-D-Ribose 1-methylphosphonate 5-phosphate <=> alpha-D-Ribose 1,2-cyclic phosphate 5-phosphate. alpha-D-Ribose 1-methylphosphonate 5-phosphate + S-Adenosyl-L-methionine + Reduced acceptor <=> alpha-D-Ribose 1,2-cyclic phosphate 5-phosphate + Methane + L-Methionine + 5'-Deoxyadenosine + Acceptor (R10204, EC 4.7.1.1). Catalysed by alpha-D-ribose 1-methylphosphonate 5-phosphate C-P lyase: Q3V30_08155.
  alpha-D-Ribose 1,2-cyclic phosphate 5-phosphate <=> D-Ribose 1,5-bisphosphate. alpha-D-Ribose 1,2-cyclic phosphate 5-phosphate + H2O <=> D-Ribose 1,5-bisphosphate (R10205, EC 3.1.4.55). Catalysed by phosphoribosyl 1,2-cyclic phosphate phosphodiesterase: phnP (Q3V30_08180).
  D-Ribose 1,5-bisphosphate <=> 5-Phospho-alpha-D-ribose 1-diphosphate. D-Ribose 1,5-bisphosphate + ATP <=> 5-Phospho-alpha-D-ribose 1-diphosphate + ADP (R06836, EC 2.7.4.23). Catalysed by ribose 1,5-bisphosphokinase: phnN (Q3V30_08175).
  Methylglyoxal <=> Pyruvate. Methylglyoxal + NAD+ + H2O <=> Pyruvate + NADH + H+ (R00203, EC 1.2.1.22). Catalysed by lactaldehyde dehydrogenase / glycolaldehyde dehydrogenase: aldA.
  Acetyl phosphate <=> Acetate. Acetyl phosphate + H2O <=> Acetate + Orthophosphate (R00317, EC 3.6.1.7). Catalysed by acylphosphatase: yccX (Q3V30_13785).
  Pyruvate <=> Acetyl-CoA. Pyruvate + CoA + NAD+ <=> Acetyl-CoA + CO2 + NADH + H+ (R00209, EC 1.2.1.104). Catalysed by pyruvate dehydrogenase E1 component: aceE (Q3V30_17620); dihydrolipoyl dehydrogenase: lpdA; pyruvate dehydrogenase E2 component (dihydrolipoyllysine-residue acetyltransferase): aceF (Q3V30_17615).
  Pyruvate <=> Acetyl-CoA. Acetyl-CoA + Formate <=> CoA + Pyruvate (R00212, EC 2.3.1.54). Catalysed by formate C-acetyltransferase: pflB (Q3V30_14065).
  Pyruvate <=> (R)-Lactate. (R)-Lactate + NAD+ <=> Pyruvate + NADH + H+ (R00704, EC 1.1.1.28). Catalysed by D-lactate dehydrogenase (quinone): dld (Q3V30_14600), dld (Q3V30_19020); D-lactate dehydrogenase: Q3V30_10810.
  Pyruvate <=> L-Cysteine. L-Cysteine + H2O <=> Hydrogen sulfide + Pyruvate + Ammonia (R00782, EC 4.4.1.13, 4.4.1.28). Catalysed by cysteine-S-conjugate beta-lyase: metC; cysteine-S-conjugate beta-lyase: Q3V30_09595, Q3V30_12220; L-cysteine desulfidase: Q3V30_16210.
  L-Cystine <=> Thiocysteine. L-Cystine + H2O <=> Pyruvate + Ammonia + Thiocysteine (R02408, EC 4.4.1.13). Catalysed by cysteine-S-conjugate beta-lyase: metC; cysteine-S-conjugate beta-lyase: Q3V30_09595, Q3V30_12220.
  L-Cysteate <=> 3-Sulfopyruvate. L-Cysteate + 2-Oxoglutarate <=> 3-Sulfopyruvate + L-Glutamate (R02433, EC 2.6.1.1). Catalysed by aspartate aminotransferase: Q3V30_13950.
  D-Alanine <=> D-Alanyl-D-alanine. ATP + 2 D-Alanine <=> ADP + Orthophosphate + D-Alanyl-D-alanine (R01150, EC 6.3.2.4). Catalysed by D-alanine-D-alanine ligase: Q3V30_17735.
  Pyruvate <=> Mercaptopyruvate. Mercaptopyruvate + Thioredoxin <=> Hydrogen sulfide + Pyruvate + Thioredoxin disulfide (R03105, EC 2.8.1.2). Catalysed by thiosulfate/3-mercaptopyruvate sulfurtransferase: sseA (Q3V30_05610).
  D-Cysteine <=> Pyruvate. D-Cysteine + H2O <=> Hydrogen sulfide + Ammonia + Pyruvate (R01874, EC 4.4.1.15). Catalysed by D-cysteine desulfhydrase: Q3V30_12610.
  Pyruvate <=> Acetate. Pyruvate + Ubiquinone + H2O <=> Acetate + Ubiquinol + CO2 (R03145, EC 1.2.5.1). Catalysed by pyruvate dehydrogenase (quinone): Q3V30_08125, poxB (Q3V30_14150).
  3-Sulfinylpyruvate <=> 3-Sulfino-L-alanine. 3-Sulfino-L-alanine + 2-Oxoglutarate <=> 3-Sulfinylpyruvate + L-Glutamate (R02619, EC 2.6.1.1). Catalysed by aspartate aminotransferase: Q3V30_13950.
  L-Cysteine + [Enzyme]-cysteine <=> [Enzyme]-S-sulfanylcysteine. [Enzyme]-cysteine + L-Cysteine <=> [Enzyme]-S-sulfanylcysteine + L-Alanine (R07460, EC 2.8.1.7). Catalysed by cysteine desulfurase: Q3V30_05595.
  Pyruvate <=> (R)-Lactate. (R)-Lactate + Quinone <=> Pyruvate + Hydroquinone (R11591, EC 1.1.5.12). Catalysed by D-lactate dehydrogenase (quinone): dld.
  Mercaptopyruvate <=> L-Cysteine. L-Cysteine + 2-Oxoglutarate <=> Mercaptopyruvate + Glutamate (R00896, EC 2.6.1.1). Catalysed by aspartate aminotransferase: Q3V30_13950.
  Phosphoenolpyruvate <=> Pyruvate. Nucleoside triphosphate + Pyruvate <=> NDP + Phosphoenolpyruvate (R02320, EC 2.7.1.40). Catalysed by pyruvate kinase: pykF, pyk.
  Oxaloacetate <=> L-Aspartate. L-Aspartate + H2O + Oxygen <=> Oxaloacetate + Ammonia + Hydrogen peroxide (R00357, EC 1.4.3.16). Catalysed by L-aspartate oxidase: nadB.
  2-Oxoglutarate <=> Succinyl-CoA. 2-Oxoglutarate + CoA + NAD+ <=> Succinyl-CoA + CO2 + NADH + H+ (R08549, EC 1.2.1.105). Catalysed by 2-oxoglutarate dehydrogenase E1 component: sucA; dihydrolipoyl dehydrogenase: lpdA; 2-oxoglutarate dehydrogenase E2 component (dihydrolipoamide succinyltransferase): odhB.
  Long-chain acyl-[acyl-carrier protein] <=> 5'-Methylthioadenosine. Acyl-[acyl-carrier protein] + S-Adenosyl-L-methionine <=> Acyl-carrier protein + 5'-Methylthioadenosine + N-Acyl-L-homoserine lactone (R08940, EC 2.3.1.184). Catalysed by acyl homoserine lactone synthase: Q3V30_13655; acyl homoserine lactone synthase: Q3V30_04295, Q3V30_15925.
  2-Methylprop-2-enoyl-CoA <=> (S)-3-Hydroxyisobutyryl-CoA. 2-Methylprop-2-enoyl-CoA + H2O <=> (S)-3-Hydroxyisobutyryl-CoA (R04224, EC 4.2.1.17). Catalysed by 3-hydroxyacyl-CoA dehydrogenase / enoyl-CoA hydratase / 3-hydroxybutyryl-CoA epimerase: fadJ; 3-hydroxyacyl-CoA dehydrogenase / enoyl-CoA hydratase / 3-hydroxybutyryl-CoA epimerase / enoyl-CoA isomerase: fadB.
  (S)-3-Hydroxyisobutyrate <=> (S)-Methylmalonate semialdehyde. (S)-3-Hydroxyisobutyrate + NAD+ <=> (S)-Methylmalonate semialdehyde + NADH + H+ (R05066, EC 1.1.1.31). Catalysed by 3-hydroxyisobutyrate dehydrogenase: Q3V30_10530.
  (S)-Methylmalonate semialdehyde <=> Propanoyl-CoA. (S)-Methylmalonate semialdehyde + CoA + NAD+ <=> Propanoyl-CoA + CO2 + NADH + H+ (R00935, EC 1.2.1.27). Catalysed by malonate-semialdehyde dehydrogenase (acetylating) / methylmalonate-semialdehyde dehydrogenase: Q3V30_01405.
  (S)-Methylmalonate semialdehyde <=> Methylmalonate. (S)-Methylmalonate semialdehyde + NAD+ + H2O <=> Methylmalonate + NADH + H+ (R03869, EC 1.2.1.3). Catalysed by aldehyde dehydrogenase (NAD+): Q3V30_08050.
  (S)-Methylmalonate semialdehyde <=> L-3-Aminoisobutanoate. L-3-Aminoisobutanoate + 2-Oxoglutarate <=> (S)-Methylmalonate semialdehyde + L-Glutamate (R04188, EC 2.6.1.22). Catalysed by 4-aminobutyrate aminotransferase / (S)-3-amino-2-methylpropionate transaminase / 5-aminovalerate transaminase: gabT.
  (9Z,12Z,15Z)-Octadecatrienoic acid <=> Phosphatidylcholine. Phosphatidylcholine + H2O <=> 1-Acyl-sn-glycero-3-phosphocholine + (9Z,12Z,15Z)-Octadecatrienoic acid (R07859, EC 3.1.1.4). Catalysed by phospholipase A1/A2: pldA (Q3V30_20185).
  (9Z,12Z,15Z)-Octadecatrienoic acid <=> Phosphatidylcholine. Phosphatidylcholine + H2O <=> 2-Acyl-sn-glycero-3-phosphocholine + (9Z,12Z,15Z)-Octadecatrienoic acid (R07860, EC 3.1.1.32). Catalysed by phospholipase A1/A2: pldA.
  D-Phenylalanine <=> Phenylpyruvate. D-Phenylalanine + H2O + Quinone <=> Phenylpyruvate + Ammonia + Hydroquinone (R01374, EC 1.4.5.1). Catalysed by D-amino-acid dehydrogenase: Q3V30_11395.
  L-Phenylalanine <=> N-Acetyl-L-phenylalanine. Acetyl-CoA + L-Phenylalanine <=> CoA + N-Acetyl-L-phenylalanine (R00693, EC 2.3.1.53). Catalysed by L-phenylalanine/L-methionine N-acetyltransferase: Q3V30_01575.
